B2M06 (sirno/niche_expansion_data): Cofactor and Prosthetic Group Biosynthesis
Organism: an organism or community that the file does not name
117 reactions and 102 genes.
The model file names no subsystems; reactions are grouped by the subsystem or pathway that their identifiers have in BiGG, VMH, KEGG or MetaCyc, so a group may be only a fragment of its pathway.

1. 4-amino-4-deoxychorismate synthase, EC 2.6.1.85
   Chorismate + L-Glutamine => 4-amino-4-deoxychorismate + L-Glutamate  (cytosol)
   Genes: SEED_fig_6666666_289159_peg_1525 or SEED_fig_6666666_289159_peg_522

2. 4-aminobenzoate synthase, EC 4.1.3.38
   4-amino-4-deoxychorismate => 4-Aminobenzoate + H+ + Pyruvate  (cytosol)
   Genes: SEED_fig_6666666_289159_peg_2940

3. Dihydropteroate synthase, EC 2.5.1.15
   4-Aminobenzoate + 6-hydroxymethyl-dihydropterin pyrophosphate => Dihydropteroate + Diphosphate  (cytosol)
   Genes: SEED_fig_6666666_289159_peg_1180

4. Dihydrofolate synthase, EC 6.3.2.17
   ATP + Dihydropteroate + L-Glutamate => ADP + 7,8-Dihydrofolate + H+ + Phosphate  (cytosol)
   Genes: SEED_fig_6666666_289159_peg_1180 or SEED_fig_6666666_289159_peg_1421

5. Dihydrofolate reductase, EC 1.5.1.3
   7,8-Dihydrofolate + H+ + NADPH <=> NADP+ + 5,6,7,8-Tetrahydrofolate  (cytosol)
   Genes: SEED_fig_6666666_289159_peg_1725

6. 1-deoxy-D-xylulose 5-phosphate synthase, EC 2.2.1.7
   Glyceraldehyde 3-phosphate + H+ + Pyruvate => CO2 + 1-deoxy-D-xylulose 5-phosphate  (cytosol)
   Genes: SEED_fig_6666666_289159_peg_1986

7. Pyridoxine 5'-phosphate synthase
   1-deoxy-D-xylulose 5-phosphate + NAD+ + O-Phospho-4-hydroxy-L-threonine => CO2 + H+ + 2 H2O + NADH + Pyridoxine 5'-phosphate + Phosphate  (cytosol)
   Genes: SEED_fig_6666666_289159_peg_1734 or SEED_fig_6666666_289159_peg_2639 or (SEED_fig_6666666_289159_peg_1734 and SEED_fig_6666666_289159_peg_2639)

8. Pyridoxine 5'-phosphate oxidase, EC 1.4.3.5
   O2 + Pyridoxine 5'-phosphate => Hydrogen peroxide + Pyridoxal 5'-phosphate  (cytosol)
   Genes: SEED_fig_6666666_289159_peg_3365 or SEED_fig_6666666_289159_peg_3407 or SEED_fig_6666666_289159_peg_730

9. D-alanine transaminase
   D-Alanine + Pyridoxal 5'-phosphate => Pyridoxamine 5'-phosphate + Pyruvate  (cytosol)
   Genes: SEED_fig_6666666_289159_peg_2988

10. Hypothetical enyme, EC 3.1.3.74
   H2O + Pyridoxamine 5'-phosphate => Phosphate + Pyridoxamine  (cytosol)

11. Pyridoxamine 5'-phosphate oxidase, EC 1.4.3.5
   H2O + O2 + Pyridoxamine 5'-phosphate => Hydrogen peroxide + Ammonium + Pyridoxal 5'-phosphate  (cytosol)
   Genes: SEED_fig_6666666_289159_peg_3365 or SEED_fig_6666666_289159_peg_3407 or SEED_fig_6666666_289159_peg_730

12. Alanine transaminase
   L-Alanine + Pyridoxal 5'-phosphate => Pyridoxamine 5'-phosphate + Pyruvate  (cytosol)
   Genes: SEED_fig_6666666_289159_peg_2988

13. Pyridoxal 5-phosphate phosphatase, EC 3.1.3.74
   H2O + Pyridoxal 5'-phosphate => Phosphate + Pyridoxal  (cytosol)
   Genes: SEED_fig_6666666_289159_peg_1017

14. Pyridoxal kinase, EC 2.7.1.35
   ATP + Pyridoxal => ADP + H+ + Pyridoxal 5'-phosphate  (cytosol)

15. Pyridoxine 5-phosphate phosphatase, EC 3.1.3.74
   H2O + Pyridoxine 5'-phosphate => Phosphate + Pyridoxine  (cytosol)
   Genes: SEED_fig_6666666_289159_peg_1017

16. Thiazole phosphate synthesis
   ATP + L-Cysteine + 1-deoxy-D-xylulose 5-phosphate + L-Tyrosine => 4-Methyl-5-(2-phosphoethyl)-thiazole + L-Alanine + AMP + CO2 + H+ + H2O + Diphosphate + 4-Hydroxy-benzyl alcohol  (cytosol)
   Genes: (SEED_fig_6666666_289159_peg_688 and SEED_fig_6666666_289159_peg_689) or (SEED_fig_6666666_289159_peg_688 and SEED_fig_6666666_289159_peg_689 and SEED_fig_6666666_289159_peg_741) or (SEED_fig_6666666_289159_peg_688 and SEED_fig_6666666_289159_peg_689 and SEED_fig_6666666_289159_peg_692 and SEED_fig_6666666_289159_peg_741)

17. Thiamine-phosphate diphosphorylase, EC 2.5.1.3
   2-Methyl-4-amino-5-hydroxymethylpyrimidine diphosphate + 4-Methyl-5-(2-phosphoethyl)-thiazole + H+ => Diphosphate + Thiamin monophosphate  (cytosol)
   Genes: SEED_fig_6666666_289159_peg_2533 or SEED_fig_6666666_289159_peg_681

18. Thiamine-phosphate kinase, EC 2.7.4.16
   ATP + Thiamin monophosphate => ADP + Thiamine diphosphate  (cytosol)
   Genes: SEED_fig_6666666_289159_peg_1964

19. 2-oxoglutarate decarboxylase, EC 4.1.1.71
   2-Oxoglutarate + H+ + Thiamine diphosphate => CO2 + Succinate semialdehyde-thiamin diphosphate anion  (cytosol)

20. 2-succinyl-6-hydroxy-2,4-cyclohexadiene 1-carboxylate synthase
   Isochorismate + Succinate semialdehyde-thiamin diphosphate anion => 2-Succinyl-6-hydroxy-2,4-cyclohexadiene-1-carboxylate + Pyruvate + Thiamine diphosphate  (cytosol)
   Genes: SEED_fig_6666666_289159_peg_3028

21. O-succinylbenzoate-CoA synthase, EC 4.2.1.113
   2-Succinyl-6-hydroxy-2,4-cyclohexadiene-1-carboxylate => H2O + O-Succinylbenzoate  (cytosol)
   Genes: SEED_fig_6666666_289159_peg_3036

22. O-succinylbenzoate-CoA ligase, EC 6.2.1.26
   ATP + CoA + O-Succinylbenzoate => AMP + Diphosphate + O-Succinylbenzoyl-CoA  (cytosol)
   Genes: SEED_fig_6666666_289159_peg_3038

23. Naphthoate synthase, EC 4.1.3.36
   O-Succinylbenzoyl-CoA => CoA + 1,4-Dihydroxy-2-naphthoate  (cytosol)
   Genes: SEED_fig_6666666_289159_peg_3171

24. 1,4-dihydroxy-2-naphthoate octaprenyltransferase
   1,4-Dihydroxy-2-naphthoate + All-trans-Octaprenyl diphosphate => 2-Demethylmenaquinone 8 + CO2 + H+ + Diphosphate  (cytosol)
   Genes: SEED_fig_6666666_289159_peg_3032

25. 1,4-dihydroxy-2-naphthoate octaprenyltransferase, EC 2.5.1.74
   1,4-Dihydroxy-2-naphthoate + H+ + All-trans-Octaprenyl diphosphate => 2-Demethylmenaquinol 8 + CO2 + Diphosphate  (cytosol)
   Genes: SEED_fig_6666666_289159_peg_3032

26. S-adenosylmethione:2-demthylmenaquinole methyltransferase (menaquinone 8), EC 2.1.1.163
   2-Demethylmenaquinol 8 + S-Adenosyl-L-methionine => S-Adenosyl-L-homocysteine + H+ + Menaquinol 8  (cytosol)
   Genes: SEED_fig_6666666_289159_peg_1601 or SEED_fig_6666666_289159_peg_1620

27. Thiazole phosphate synthesis
   ATP + Dehydroglycine + 1-deoxy-D-xylulose 5-phosphate + H+ + IscS with bound sulfur + NADPH => 4-Methyl-5-(2-phosphoethyl)-thiazole + AMP + CO2 + 2 H2O + IscS sulfur acceptor protein + NADP+ + Diphosphate  (cytosol)
   Genes: SEED_fig_6666666_289159_peg_661 or (SEED_fig_6666666_289159_peg_661 and SEED_fig_6666666_289159_peg_741) or (SEED_fig_6666666_289159_peg_688 and SEED_fig_6666666_289159_peg_741) or (SEED_fig_6666666_289159_peg_688 and SEED_fig_6666666_289159_peg_692 and SEED_fig_6666666_289159_peg_741)

28. ISC Cysteine desulfuration
   L-Cysteine + IscS sulfur acceptor protein => L-Alanine + IscS with bound sulfur  (cytosol)
   Genes: SEED_fig_6666666_289159_peg_741

29. ISC [2Fe-2S] regeneration
   [2Fe-1S] desulfurated iron-sulfur cluster + IscS with bound sulfur + IscU scaffold protein => 4 H+ + IscS sulfur acceptor protein + IscU with bound [2Fe-2S] cluster  (cytosol)
   Genes: SEED_fig_6666666_289159_peg_741

30. ISC [2Fe-2S] Synthesis II
   FADH2 + 2 Fe2+ + 2 IscS with bound sulfur + IscU with bound [2Fe-2S] cluster => FAD + 6 H+ + 2 IscS sulfur acceptor protein + IscU with two bound [2Fe-2S] clusters  (cytosol)
   Genes: SEED_fig_6666666_289159_peg_741

31. ISC [4Fe-4S] Reduction
   FADH2 + 2 H+ + IscU with two bound [2Fe-2S] clusters => FAD + IscU with bound [4Fe-4S] cluster  (cytosol)
   Genes: SEED_fig_6666666_289159_peg_741

32. ISC [4Fe-4S] Transfer
   4 H+ + IscU with bound [4Fe-4S] cluster => [4Fe-4S] iron-sulfur cluster + IscU scaffold protein  (cytosol)
   Genes: SEED_fig_6666666_289159_peg_1966 or SEED_fig_6666666_289159_peg_741

33. Lipoate synthase
   [4Fe-4S] iron-sulfur cluster + 2 S-Adenosyl-L-methionine + H+ + NAD+ + Octanoate (protein bound) => [2Fe-2S] iron-sulfur cluster + 2 5'-Deoxyadenosine + 2 Fe2+ + Lipoate (protein bound) + 2 L-Methionine + NADH  (cytosol)
   Genes: SEED_fig_6666666_289159_peg_1568

34. Biotin synthase
   [2Fe-2S] iron-sulfur cluster + S-Adenosyl-L-methionine + Dethiobiotin => [2Fe-1S] desulfurated iron-sulfur cluster + Biotin + 5'-Deoxyadenosine + H+ + L-Methionine  (cytosol)
   Genes: SEED_fig_6666666_289159_peg_2444

35. SUF [2Fe-2S] regeneration
   [2Fe-1S] desulfurated iron-sulfur cluster + ATP + H2O + SufBCD scaffold complex + SufSE with bound sulfur => ADP + 5 H+ + Phosphate + SufBCD with bound [2Fe-2S] cluster + SufSE sulfur acceptor complex  (cytosol)
   Genes: (SEED_fig_6666666_289159_peg_1968 and SEED_fig_6666666_289159_peg_1969 and SEED_fig_6666666_289159_peg_1972) or (SEED_fig_6666666_289159_peg_1967 and SEED_fig_6666666_289159_peg_1968 and SEED_fig_6666666_289159_peg_1969 and SEED_fig_6666666_289159_peg_1972) or (SEED_fig_6666666_289159_peg_1968 and SEED_fig_6666666_289159_peg_1969 and SEED_fig_6666666_289159_peg_1971 and SEED_fig_6666666_289159_peg_1972) or (SEED_fig_6666666_289159_peg_1967 and SEED_fig_6666666_289159_peg_1968 and SEED_fig_6666666_289159_peg_1969 and SEED_fig_6666666_289159_peg_1971 and SEED_fig_6666666_289159_peg_1972)

36. SUF [2Fe-2S] Synthesis II
   ATP + FADH2 + 2 Fe2+ + H2O + SufBCD with bound [2Fe-2S] cluster + 2 SufSE with bound sulfur => ADP + FAD + 7 H+ + Phosphate + SufBCD with two bound [2Fe-2S] clusters + 2 SufSE sulfur acceptor complex  (cytosol)
   Genes: (SEED_fig_6666666_289159_peg_1968 and SEED_fig_6666666_289159_peg_1969 and SEED_fig_6666666_289159_peg_1972) or (SEED_fig_6666666_289159_peg_1967 and SEED_fig_6666666_289159_peg_1968 and SEED_fig_6666666_289159_peg_1969 and SEED_fig_6666666_289159_peg_1972) or (SEED_fig_6666666_289159_peg_1968 and SEED_fig_6666666_289159_peg_1969 and SEED_fig_6666666_289159_peg_1971 and SEED_fig_6666666_289159_peg_1972) or (SEED_fig_6666666_289159_peg_1967 and SEED_fig_6666666_289159_peg_1968 and SEED_fig_6666666_289159_peg_1969 and SEED_fig_6666666_289159_peg_1971 and SEED_fig_6666666_289159_peg_1972)

37. SUF [4Fe-4S] Reduction
   FADH2 + 2 H+ + SufBCD with two bound [2Fe-2S] clusters => FAD + SufBCD with bound [4Fe-4S] cluster  (cytosol)
   Genes: (SEED_fig_6666666_289159_peg_1968 and SEED_fig_6666666_289159_peg_1969) or (SEED_fig_6666666_289159_peg_1967 and SEED_fig_6666666_289159_peg_1968 and SEED_fig_6666666_289159_peg_1969)

38. SUF [4Fe-4S] Transfer
   4 H+ + SufBCD with bound [4Fe-4S] cluster => [4Fe-4S] iron-sulfur cluster + SufBCD scaffold complex  (cytosol)
   Genes: SEED_fig_6666666_289159_peg_1967 and SEED_fig_6666666_289159_peg_1968 and SEED_fig_6666666_289159_peg_1969

39. SUF Cysteine desulfuration
   L-Cysteine + SufSE sulfur acceptor complex => L-Alanine + SufSE with bound sulfur  (cytosol)
   Genes: SEED_fig_6666666_289159_peg_1972 or (SEED_fig_6666666_289159_peg_1971 and SEED_fig_6666666_289159_peg_1972)

40. SUF [2Fe-2S] Transfer
   4 H+ + SufBCD with bound [2Fe-2S] cluster => [2Fe-2S] iron-sulfur cluster + SufBCD scaffold complex  (cytosol)
   Genes: SEED_fig_6666666_289159_peg_1967 and SEED_fig_6666666_289159_peg_1968 and SEED_fig_6666666_289159_peg_1969

41. Biotin synthase, EC 2.8.1.6
   Dethiobiotin + 2 Sulfur <=> Biotin + Hydrogen sulfide  (cytosol)

42. 5'-deoxyadenosine nuclosidase
   5'-Deoxyadenosine + H2O => 5'-deoxyribose + Adenine  (cytosol)

43. Ferrochelatase, EC 4.99.1.1
   Fe2+ + Protoporphyrin => 2 H+ + Protoheme  (cytosol)
   Genes: SEED_fig_6666666_289159_peg_1928

44. Sirohydrochlorin ferrochelatase, EC 4.99.1.4
   Fe2+ + Sirohydrochlorin => 3 H+ + Siroheme  (cytosol)
   Genes: SEED_fig_6666666_289159_peg_1696 or SEED_fig_6666666_289159_peg_2662

45. ISC [2Fe-2S] Transfer
   4 H+ + IscU with bound [2Fe-2S] cluster => [2Fe-2S] iron-sulfur cluster + IscU scaffold protein  (cytosol)
   Genes: SEED_fig_6666666_289159_peg_1966 or SEED_fig_6666666_289159_peg_741

46. Glutamyl-tRNA synthetase, EC 6.1.1.24
   ATP + L-Glutamate + TRNA (Glu) => AMP + L-Glutamyl-tRNA(Glu) + Diphosphate  (cytosol)
   Genes: SEED_fig_6666666_289159_peg_2728

47. Glutamyl-tRNA reductase, EC 1.2.1.70
   L-Glutamyl-tRNA(Glu) + H+ + NADPH => L-Glutamate 1-semialdehyde + NADP+ + TRNA (Glu)  (cytosol)
   Genes: SEED_fig_6666666_289159_peg_1915

48. Glutamate-1-semialdehyde aminotransferase, EC 5.4.3.8
   L-Glutamate 1-semialdehyde <=> 5-Amino-4-oxopentanoate  (cytosol)
   Genes: SEED_fig_6666666_289159_peg_2159

49. Porphobilinogen synthase, EC 4.2.1.24
   2 5-Amino-4-oxopentanoate => H+ + 2 H2O + Porphobilinogen  (cytosol)
   Genes: SEED_fig_6666666_289159_peg_1903

50. Hydroxymethylbilane synthase, EC 4.3.1.8
   H2O + 4 Porphobilinogen => Hydroxymethylbilane + 4 Ammonium  (cytosol)
   Genes: SEED_fig_6666666_289159_peg_1914

51. Uroporphyrinogen-III synthase, EC 4.2.1.75
   Hydroxymethylbilane => H2O + Uroporphyrinogen III  (cytosol)
   Genes: SEED_fig_6666666_289159_peg_1696

52. Uroporphyrinogen methyltransferase, EC 2.1.1.107
   2 S-Adenosyl-L-methionine + Uroporphyrinogen III => 2 S-Adenosyl-L-homocysteine + Dihydrosirohydrochlorin + H+  (cytosol)
   Genes: SEED_fig_6666666_289159_peg_1696 or SEED_fig_6666666_289159_peg_2662

53. Sirohydrochlorin dehydrogenase (NAD), EC 1.3.1.76
   Dihydrosirohydrochlorin + NAD+ => H+ + NADH + Sirohydrochlorin  (cytosol)
   Genes: SEED_fig_6666666_289159_peg_1696 or SEED_fig_6666666_289159_peg_2662

54. Uroporphyrinogen decarboxylase (uroporphyrinogen III), EC 4.1.1.37
   4 H+ + Uroporphyrinogen III => 4 CO2 + Coproporphyrinogen III  (cytosol)
   Genes: SEED_fig_6666666_289159_peg_1911

55. Coproporphyrinogen oxidase (O2 required), EC 1.3.3.3
   Coproporphyrinogen III + 2 H+ + O2 => 2 CO2 + 2 H2O + Protoporphyrinogen IX  (cytosol)
   Genes: SEED_fig_6666666_289159_peg_1816 or SEED_fig_6666666_289159_peg_1840 or SEED_fig_6666666_289159_peg_1908

56. Protoporphyrinogen oxidase (aerobic), EC 1.3.3.4
   1.5 O2 + Protoporphyrinogen IX => 3 H2O + Protoporphyrin  (cytosol)
   Genes: SEED_fig_6666666_289159_peg_1932 or SEED_fig_6666666_289159_peg_2951

57. Oxygen Independent coproporphyrinogen-III oxidase, EC 1.3.99.22
   2 S-Adenosyl-L-methionine + Coproporphyrinogen III => 2 CO2 + 2 5'-Deoxyadenosine + 2 L-Methionine + Protoporphyrinogen IX  (cytosol)
   Genes: SEED_fig_6666666_289159_peg_1840

58. O-Phospho-4-hydroxy-L-threonine:2-oxoglutarate aminotransferase, EC 2.6.1.52
   L-Glutamate + 2-Oxo-3-hydroxy-4-phosphobutanoate <=> 2-Oxoglutarate + O-Phospho-4-hydroxy-L-threonine  (cytosol)

59. 4-Hydroxy-L-threonine synthase, EC 4.2.3.1
   H2O + O-Phospho-4-hydroxy-L-threonine => 4-Hydroxy-L-threonine + Phosphate  (cytosol)
   Genes: SEED_fig_6666666_289159_peg_3368

60. 4-Hydroxy-L-threonine kinase, EC 2.7.1
   4-Hydroxy-L-threonine + ATP => ADP + H+ + O-Phospho-4-hydroxy-L-threonine  (cytosol)
   Genes: SEED_fig_6666666_289159_peg_3367

61. 4-amino-2-methyl-5-phosphomethylpyrimidine synthetase
   5-amino-1-(5-phospho-D-ribosyl)imidazole + H2O => 4-Amino-2-methyl-5-phosphomethylpyrimidine + 2 Formate + 4 H+  (cytosol)
   Genes: SEED_fig_6666666_289159_peg_691

62. Phosphomethylpyrimidine kinase, EC 2.7.4.7
   4-Amino-2-methyl-5-phosphomethylpyrimidine + ATP => 2-Methyl-4-amino-5-hydroxymethylpyrimidine diphosphate + ADP  (cytosol)
   Genes: SEED_fig_6666666_289159_peg_2533

63. 4-amino-2-methyl-5-phosphomethylpyrimidine synthetase
   5-amino-1-(5-phospho-D-ribosyl)imidazole + H2O + NAD+ => 4-Amino-2-methyl-5-phosphomethylpyrimidine + 2 Formate + 3 H+ + NADH  (cytosol)
   Genes: SEED_fig_6666666_289159_peg_691

64. Aspartate 1-decarboxylase, EC 4.1.1.15
   L-Aspartate + H+ => Beta-Alanine + CO2  (cytosol)
   Genes: SEED_fig_6666666_289159_peg_2482 or SEED_fig_6666666_289159_peg_375

65. Pantothenate synthase, EC 6.3.2.1
   Beta-Alanine + ATP + (R)-Pantoate => AMP + H+ + (R)-Pantothenate + Diphosphate  (cytosol)
   Genes: SEED_fig_6666666_289159_peg_2481

66. Pantothenate kinase, EC 2.7.1.33
   ATP + (R)-Pantothenate => D-4'-Phosphopantothenate + ADP + H+  (cytosol)
   Genes: SEED_fig_6666666_289159_peg_2292 or SEED_fig_6666666_289159_peg_629

67. L-aspartate oxidase, EC 1.5.99
   L-Aspartate + Fumarate => H+ + Iminoaspartate + Succinate  (cytosol)

68. Quinolinate synthase, EC 2.5.1.72
   Dihydroxyacetone phosphate + Iminoaspartate => 2 H2O + Phosphate + Quinolinate  (cytosol)

69. Nicotinate-nucleotide diphosphorylase (carboxylating), EC 2.4.2.19
   2 H+ + 5-Phospho-alpha-D-ribose 1-diphosphate + Quinolinate => CO2 + Nicotinate D-ribonucleotide + Diphosphate  (cytosol)
   Genes: SEED_fig_6666666_289159_peg_2915

70. Biotin synthase (ala-L producing)
   L-Cysteine + Dethiobiotin => L-Alanine + Biotin + 2 H+  (cytosol)
   Genes: SEED_fig_6666666_289159_peg_2444

71. Biotin synthase, EC 2.8.1.6
   S-Adenosyl-L-methionine + Dethiobiotin + Sulfur => Biotin + 5'-Deoxyadenosine + H+ + L-Methionine  (cytosol)
   Genes: SEED_fig_6666666_289159_peg_2444

72. 3,4-Dihydroxy-2-butanone-4-phosphate synthase, EC 4.1.99.12
   D-Ribulose 5-phosphate => 3,4-dihydroxy-2-butanone 4-phosphate + Formate + H+  (cytosol)
   Genes: SEED_fig_6666666_289159_peg_538

73. Riboflavin synthase, EC 2.5.1.78
   4-(1-D-Ribitylamino)-5-aminouracil + 3,4-dihydroxy-2-butanone 4-phosphate => 6,7-Dimethyl-8-(1-D-ribityl)lumazine + 2 H2O + Phosphate  (cytosol)
   Genes: SEED_fig_6666666_289159_peg_2640 or SEED_fig_6666666_289159_peg_644 or (SEED_fig_6666666_289159_peg_2640 and SEED_fig_6666666_289159_peg_644)

74. Riboflavin synthase, EC 2.5.1.9
   2 6,7-Dimethyl-8-(1-D-ribityl)lumazine => 4-(1-D-Ribitylamino)-5-aminouracil + Riboflavin  (cytosol)
   Genes: SEED_fig_6666666_289159_peg_2640 or (SEED_fig_6666666_289159_peg_2640 and SEED_fig_6666666_289159_peg_644)

75. Flavin reductase, EC 1.5.1.41
   H+ + NADPH + Riboflavin => NADP+ + Reduced riboflavin  (cytosol)
   Genes: SEED_fig_6666666_289159_peg_1859

76. Riboflavin kinase, EC 2.7.1.26
   ATP + Riboflavin => ADP + FMN + H+  (cytosol)
   Genes: SEED_fig_6666666_289159_peg_2130

77. FMN adenylyltransferase, EC 2.7.7.2
   ATP + FMN + H+ => FAD + Diphosphate  (cytosol)
   Genes: SEED_fig_6666666_289159_peg_2130

78. FMN reductase, EC 1.5.1.42
   FMN + H+ + NADH => Reduced FMN + NAD+  (cytosol)
   Genes: SEED_fig_6666666_289159_peg_3195

79. FMN reductase, EC 1.5.1.39
   FMN + H+ + NADPH => Reduced FMN + NADP+  (cytosol)
   Genes: SEED_fig_6666666_289159_peg_1859

80. Erythrose 4-phosphate dehydrogenase, EC 1.2.1.72
   D-Erythrose 4-phosphate + H2O + NAD+ <=> 4-Phospho-D-erythronate + 2 H+ + NADH  (cytosol)
   Genes: SEED_fig_6666666_289159_peg_1569 or SEED_fig_6666666_289159_peg_311

81. Erythronate 4-phosphate (4per) dehydrogenase, EC 1.1.1.290
   4-Phospho-D-erythronate + NAD+ <=> H+ + NADH + 2-Oxo-3-hydroxy-4-phosphobutanoate  (cytosol)
   Genes: SEED_fig_6666666_289159_peg_2099

82. FAD reductase, EC 1.5.1.45
   FAD + H+ + NADPH => FADH2 + NADP+  (cytosol)
   Genes: SEED_fig_6666666_289159_peg_1859

83. GDP diphosphokinase, EC 2.7.6.5
   ATP + GDP => AMP + H+ + Guanosine 3',5'-bis(diphosphate)  (cytosol)
   Genes: SEED_fig_6666666_289159_peg_670

84. Guanosine-3',5'-bis(diphosphate) 3'-diphosphatase, EC 3.1.7.2
   H2O + Guanosine 3',5'-bis(diphosphate) => GDP + Diphosphate  (cytosol)
   Genes: SEED_fig_6666666_289159_peg_720

85. Glutathione oxidoreductase, EC 1.8.1.7
   Oxidized glutathione + H+ + NADPH <=> 2 Reduced glutathione + NADP+  (cytosol)
   Genes: SEED_fig_6666666_289159_peg_2086

86. Glutathione hydralase (periplasmic), EC 3.4.19, 3.4.19.13
   Reduced glutathione + H2O => Cys-Gly + L-Glutamate  (periplasm)
   Genes: SEED_fig_6666666_289159_peg_3319

87. GTP cyclohydrolase I, EC 3.5.4.16
   GTP + H2O => 2-Amino-4-hydroxy-6-(erythro-1,2,3-trihydroxypropyl)dihydropteridine triphosphate + Formate + H+  (cytosol)
   Genes: SEED_fig_6666666_289159_peg_1198 or SEED_fig_6666666_289159_peg_3092 or SEED_fig_6666666_289159_peg_514

88. Dihydroneopterin triphosphate pyrophosphatase, EC 3.6.1.67
   2-Amino-4-hydroxy-6-(erythro-1,2,3-trihydroxypropyl)dihydropteridine triphosphate + H2O => Dihydroneopterin monophosphate + H+ + Diphosphate  (cytosol)
   Genes: SEED_fig_6666666_289159_peg_1547 or SEED_fig_6666666_289159_peg_1830 or SEED_fig_6666666_289159_peg_83

89. Dihydroneopterin monophosphate dephosphorylase, EC 3.6.1.-
   Dihydroneopterin monophosphate + H2O => Dihydroneopterin + Phosphate  (cytosol)
   Genes: SEED_fig_6666666_289159_peg_1830 or SEED_fig_6666666_289159_peg_83

90. Dihydroneopterin aldolase reversible, EC 4.1.2.25
   Dihydroneopterin <=> 6-hydroxymethyl dihydropterin + Glycolaldehyde  (cytosol)
   Genes: SEED_fig_6666666_289159_peg_2721 or SEED_fig_6666666_289159_peg_2999

91. 6-hydroxymethyl-dihydropterin pyrophosphokinase, EC 2.7.6.3
   6-hydroxymethyl dihydropterin + ATP => 6-hydroxymethyl-dihydropterin pyrophosphate + AMP + H+  (cytosol)

92. GTP cyclohydrolase II (25drapp), EC 3.5.4.25
   GTP + 3 H2O => 2,5-Diamino-6-(ribosylamino)-4-(3H)-pyrimidinone 5'-phosphate + Formate + 2 H+ + Diphosphate  (cytosol)
   Genes: SEED_fig_6666666_289159_peg_538

93. Diaminohydroxyphosphoribosylaminopryrimidine deaminase (25drapp), EC 3.5.4.26
   2,5-Diamino-6-(ribosylamino)-4-(3H)-pyrimidinone 5'-phosphate + H+ + H2O => 5-Amino-6-(5'-phosphoribosylamino)uracil + Ammonium  (cytosol)
   Genes: SEED_fig_6666666_289159_peg_2949

94. 5-amino-6-(5-phosphoribosylamino)uracil reductase, EC 1.1.1.193
   5-Amino-6-(5'-phosphoribosylamino)uracil + H+ + NADPH => 5-Amino-6-(5'-phosphoribitylamino)uracil + NADP+  (cytosol)
   Genes: SEED_fig_6666666_289159_peg_2640 or SEED_fig_6666666_289159_peg_2949

95. Pyrimidine phosphatase, EC 3.1.3.-
   5-Amino-6-(5'-phosphoribitylamino)uracil + H2O => 4-(1-D-Ribitylamino)-5-aminouracil + Phosphate  (cytosol)
   Genes: SEED_fig_6666666_289159_peg_2640

96. GTP diphosphokinase, EC 2.7.6.5
   ATP + GTP => AMP + Guanosine 3'-diphosphate 5'-triphosphate + H+  (cytosol)
   Genes: SEED_fig_6666666_289159_peg_670

97. Guanosine 3'-diphosphate 5'-triphosphate 3'-diphosphatase, EC 3.1.7.2
   Guanosine 3'-diphosphate 5'-triphosphate + H2O => GTP + Diphosphate  (cytosol)
   Genes: SEED_fig_6666666_289159_peg_720

98. Hydroxymethylpyrimidine kinase (ATP), EC 2.7.1.49
   4-Amino-5-hydroxymethyl-2-methylpyrimidine + ATP => 4-Amino-2-methyl-5-phosphomethylpyrimidine + ADP + H+  (cytosol)
   Genes: SEED_fig_6666666_289159_peg_2533

99. Isochorismate synthase, EC 5.4.4.2
   Chorismate <=> Isochorismate  (cytosol)
   Genes: SEED_fig_6666666_289159_peg_3027

100. Isopentenyl-diphosphate D-isomerase, EC 5.3.3.2
   Isopentenyl diphosphate <=> Dimethylallyl diphosphate  (cytosol)
   Genes: SEED_fig_6666666_289159_peg_1032 or SEED_fig_6666666_289159_peg_2926

101. Dimethylallyltranstransferase, EC 2.5.1.1
   Dimethylallyl diphosphate + Isopentenyl diphosphate => Geranyl diphosphate + Diphosphate  (cytosol)
   Genes: SEED_fig_6666666_289159_peg_1667 or SEED_fig_6666666_289159_peg_1997

102. Geranyltranstransferase, EC 2.5.1.10
   Geranyl diphosphate + Isopentenyl diphosphate => Farnesyl diphosphate + Diphosphate  (cytosol)
   Genes: SEED_fig_6666666_289159_peg_1667 or SEED_fig_6666666_289159_peg_1997 or SEED_fig_6666666_289159_peg_968

103. Octaprenyl pyrophosphate synthase, EC 2.5.1.90
   Farnesyl diphosphate + 5 Isopentenyl diphosphate => All-trans-Octaprenyl diphosphate + 5 Diphosphate  (cytosol)
   Genes: SEED_fig_6666666_289159_peg_1667

104. Undecaprenyl diphosphate synthase, EC 2.5.1, 2.5.1.31, 2.5.1.
   Farnesyl diphosphate + 8 Isopentenyl diphosphate => 8 Diphosphate + Undecaprenyl diphosphate  (cytosol)
   Genes: SEED_fig_6666666_289159_peg_1730

105. Lipoyl(octanoyl) transferase
   H+ + Octanoyl-ACP (n-C8:0ACP) => Acyl carrier protein + Octanoate (protein bound)  (cytosol)
   Genes: SEED_fig_6666666_289159_peg_2149

106. 3-methyl-2-oxobutanoate hydroxymethyltransferase, EC 2.1.2.11
   3-Methyl-2-oxobutanoate + H2O + 5,10-Methylenetetrahydrofolate => 2-Dehydropantoate + 5,6,7,8-Tetrahydrofolate  (cytosol)
   Genes: SEED_fig_6666666_289159_peg_3006

107. 2-dehydropantoate 2-reductase, EC 1.1.1.169
   2-Dehydropantoate + H+ + NADPH => NADP+ + (R)-Pantoate  (cytosol)
   Genes: SEED_fig_6666666_289159_peg_1387 or SEED_fig_6666666_289159_peg_496

108. NAD diphosphatase, EC 3.6.1.9
   H2O + NAD+ => AMP + 2 H+ + NMN  (cytosol)
   Genes: SEED_fig_6666666_289159_peg_2952

109. Nicotinamide-nucleotide adenylyltransferase, EC 2.7.7.18
   ATP + H+ + NMN => NAD+ + Diphosphate  (cytosol)
   Genes: SEED_fig_6666666_289159_peg_2419

110. NAD kinase, EC 2.7.1.23
   ATP + NAD+ => ADP + H+ + NADP+  (cytosol)
   Genes: SEED_fig_6666666_289159_peg_1732

111. NAD synthase (nh3), EC 6.3.1.5
   ATP + Deamino-NAD+ + Ammonium => AMP + H+ + NAD+ + Diphosphate  (cytosol)
   Genes: SEED_fig_6666666_289159_peg_1659

112. Nicotinamidase, EC 3.5.1.19
   H2O + Nicotinamide => Nicotinate + Ammonium  (cytosol)
   Genes: SEED_fig_6666666_289159_peg_880

113. Phosphopantothenoylcysteine decarboxylase, EC 4.1.1.36
   N-((R)-4-Phosphopantothenoyl)-L-cysteine + H+ => CO2 + Pantetheine 4'-phosphate  (cytosol)
   Genes: SEED_fig_6666666_289159_peg_2963

114. Pantetheine-phosphate adenylyltransferase, EC 2.7.7.3
   ATP + H+ + Pantetheine 4'-phosphate => Dephospho-CoA + Diphosphate  (cytosol)
   Genes: SEED_fig_6666666_289159_peg_1543

115. Dephospho-CoA kinase, EC 2.7.1.24
   ATP + Dephospho-CoA => ADP + CoA + H+  (cytosol)
   Genes: SEED_fig_6666666_289159_peg_2969

116. Ribosylnicotinamide kinase, EC 2.7.1.22
   ATP + N Ribosylnicotinamide C11H15N2O5 => ADP + H+ + NMN  (cytosol)
   Genes: SEED_fig_6666666_289159_peg_383

117. Tyrosine lyase, EC 4.1.99.19
   S-Adenosyl-L-methionine + NADPH + L-Tyrosine => P-Cresol + 5'-Deoxyadenosine + Dehydroglycine + H+ + L-Methionine + NADP+  (cytosol)
   Genes: SEED_fig_6666666_289159_peg_689

Genes: SEED_fig_6666666_289159_peg_3367, SEED_fig_6666666_289159_peg_3368, SEED_fig_6666666_289159_peg_2940, SEED_fig_6666666_289159_peg_1525, SEED_fig_6666666_289159_peg_522, SEED_fig_6666666_289159_peg_2988, SEED_fig_6666666_289159_peg_1601, SEED_fig_6666666_289159_peg_1620, SEED_fig_6666666_289159_peg_691, SEED_fig_6666666_289159_peg_2640, SEED_fig_6666666_289159_peg_2949, SEED_fig_6666666_289159_peg_2482, SEED_fig_6666666_289159_peg_375, SEED_fig_6666666_289159_peg_2444, SEED_fig_6666666_289159_peg_1816, SEED_fig_6666666_289159_peg_1840, SEED_fig_6666666_289159_peg_1908, SEED_fig_6666666_289159_peg_538, SEED_fig_6666666_289159_peg_1725, SEED_fig_6666666_289159_peg_1180, SEED_fig_6666666_289159_peg_1421, SEED_fig_6666666_289159_peg_3032, SEED_fig_6666666_289159_peg_2721, SEED_fig_6666666_289159_peg_2999, SEED_fig_6666666_289159_peg_1667, SEED_fig_6666666_289159_peg_1997, SEED_fig_6666666_289159_peg_1830, SEED_fig_6666666_289159_peg_83, SEED_fig_6666666_289159_peg_1547, SEED_fig_6666666_289159_peg_2969, SEED_fig_6666666_289159_peg_1387, SEED_fig_6666666_289159_peg_496, SEED_fig_6666666_289159_peg_1986, SEED_fig_6666666_289159_peg_1569, SEED_fig_6666666_289159_peg_311, SEED_fig_6666666_289159_peg_1859, SEED_fig_6666666_289159_peg_1928, SEED_fig_6666666_289159_peg_2130, SEED_fig_6666666_289159_peg_3195, SEED_fig_6666666_289159_peg_2159, SEED_fig_6666666_289159_peg_670, SEED_fig_6666666_289159_peg_720, SEED_fig_6666666_289159_peg_1915, SEED_fig_6666666_289159_peg_2728, SEED_fig_6666666_289159_peg_968, SEED_fig_6666666_289159_peg_2086, SEED_fig_6666666_289159_peg_3319, SEED_fig_6666666_289159_peg_1198, SEED_fig_6666666_289159_peg_3092, SEED_fig_6666666_289159_peg_514, SEED_fig_6666666_289159_peg_1914, SEED_fig_6666666_289159_peg_2533, SEED_fig_6666666_289159_peg_741, SEED_fig_6666666_289159_peg_1966, SEED_fig_6666666_289159_peg_3027, SEED_fig_6666666_289159_peg_1032, SEED_fig_6666666_289159_peg_2926, SEED_fig_6666666_289159_peg_2149, SEED_fig_6666666_289159_peg_1568, SEED_fig_6666666_289159_peg_3006, SEED_fig_6666666_289159_peg_2952, SEED_fig_6666666_289159_peg_1732, SEED_fig_6666666_289159_peg_1659, SEED_fig_6666666_289159_peg_2419, SEED_fig_6666666_289159_peg_880, SEED_fig_6666666_289159_peg_2915, SEED_fig_6666666_289159_peg_3171, SEED_fig_6666666_289159_peg_2481, SEED_fig_6666666_289159_peg_3365, SEED_fig_6666666_289159_peg_3407, SEED_fig_6666666_289159_peg_730, SEED_fig_6666666_289159_peg_1734, SEED_fig_6666666_289159_peg_2639, SEED_fig_6666666_289159_peg_1017, SEED_fig_6666666_289159_peg_2099, SEED_fig_6666666_289159_peg_2292, SEED_fig_6666666_289159_peg_629, SEED_fig_6666666_289159_peg_1903, SEED_fig_6666666_289159_peg_2963, SEED_fig_6666666_289159_peg_1932, SEED_fig_6666666_289159_peg_2951, SEED_fig_6666666_289159_peg_1543, SEED_fig_6666666_289159_peg_644, SEED_fig_6666666_289159_peg_383, SEED_fig_6666666_289159_peg_1968, SEED_fig_6666666_289159_peg_1969, SEED_fig_6666666_289159_peg_1972, SEED_fig_6666666_289159_peg_1967, SEED_fig_6666666_289159_peg_1971, SEED_fig_6666666_289159_peg_3028, SEED_fig_6666666_289159_peg_1696, SEED_fig_6666666_289159_peg_2662, SEED_fig_6666666_289159_peg_3038, SEED_fig_6666666_289159_peg_3036, SEED_fig_6666666_289159_peg_688, SEED_fig_6666666_289159_peg_689, SEED_fig_6666666_289159_peg_692, SEED_fig_6666666_289159_peg_661, SEED_fig_6666666_289159_peg_1964, SEED_fig_6666666_289159_peg_681, SEED_fig_6666666_289159_peg_1730, SEED_fig_6666666_289159_peg_1911